A KEGG organism pathway
Organism: Acinetobacter sp. AS23 (Prokaryotes > Bacteria > other Gammaproteobacteria > Acinetobacter)
Projected from a reference pathway through KEGG orthologs, so not all of it need apply to this organism.
Only part of this genome's gene assignments is listed here.

Reactions
* 4-Chlorocatechol => 3-Chloro-cis,cis-muconate. 4-Chlorocatechol + Oxygen <=> 3-Chloro-cis,cis-muconate (R04258, EC 1.13.11.1). Catalysed by catechol 1,2-dioxygenase: catA (K6I41_08115).
* Tetrachlorocatechol => Tetrachloro-cis,cis-muconate. Tetrachlorocatechol + Oxygen <=> Tetrachloro-cis,cis-muconate (R09134, EC 1.13.11.1). Catalysed by catechol 1,2-dioxygenase: catA.

This pathway is Chlorocyclohexane and chlorobenzene degradation - Acinetobacter sp. AS23.
KEGG pathway aasz00361
Class: Metabolism > Xenobiotics biodegradation and metabolism
